Biosynthesis of cofactors - Actinomadura citrea (part 2 of 2)
KEGG pathway acir01240
Organism: Actinomadura citrea (Prokaryotes > Bacteria > Actinomycetota > Actinomadura)
The steps and any description are KEGG's general ones. This genome's genes are matched to them by orthology.

Menaquinone biosynthesis, chorismate (+ polyprenyl-PP) => menaquinol (module M00116, partly present):
7) 1,4-Dihydroxy-2-naphthoyl-CoA => 1,4-Dihydroxy-2-naphthoate. Reaction R07262. No gene is listed for this step.
8) 1,4-Dihydroxy-2-naphthoate + all-trans-Polyprenyl diphosphate => Demethylmenaquinol. all-trans-Polyprenyl diphosphate + 1,4-Dihydroxy-2-naphthoate <=> Demethylmenaquinol + Diphosphate + CO2 (R10757, EC 2.5.1.74). Catalysed by 1,4-dihydroxy-2-naphthoate polyprenyltransferase: OG979_06125.
9) Demethylmenaquinol => Menaquinol. Demethylmenaquinol + S-Adenosyl-L-methionine <=> Menaquinol + S-Adenosyl-L-homocysteine (R09736, EC 2.1.1.163). Catalysed by demethylmenaquinone methyltransferase / 2-methoxy-6-polyprenyl-1,4-benzoquinol methylase: OG979_21880.

Siroheme biosynthesis, glutamyl-tRNA => siroheme (module M00846, partly present):
1) L-Glutamyl-tRNA(Glu) => (S)-4-Amino-5-oxopentanoate. Reaction R04109. No gene is listed for this step.
2) (S)-4-Amino-5-oxopentanoate => 5-Aminolevulinate. Reaction R02272 (hemL), as in step 3 of module M00121.
3) 5-Aminolevulinate => Porphobilinogen. Reaction R00036 (hemB), as in step 4 of module M00121.
4) Porphobilinogen => Hydroxymethylbilane. Reaction R00084 (hemC), as in step 5 of module M00121.
5) Hydroxymethylbilane => Uroporphyrinogen III. Reaction R03165 (OG979_39615, OG979_21790), as in step 6 of module M00121.
6) Uroporphyrinogen III => Precorrin 2. Reaction R03194 (cobA, OG979_21790), as in step 1 of module M00925.
7) Precorrin 2 => Sirohydrochlorin. Precorrin 2 + NAD+ <=> Sirohydrochlorin + NADH + H+ (R03947, EC 1.3.1.76). Catalysed by uroporphyrin-III C-methyltransferase / precorrin-2 dehydrogenase / sirohydrochlorin ferrochelatase: cobA.
8) Sirohydrochlorin => Siroheme. Siroheme + 2 H+ <=> Fe2+ + Sirohydrochlorin (R02864, EC 4.99.1.4). Catalysed by uroporphyrin-III C-methyltransferase / precorrin-2 dehydrogenase / sirohydrochlorin ferrochelatase: cobA.

Thiamine biosynthesis, prokaryotes, AIR (+ DXP/glycine) => TMP/TPP (module M00895, partly present):
1) Sulfur-carrier protein => Adenylyl-[sulfur-carrier protein]. Reaction R07459. No gene is listed for this step.
2) Adenylyl-[sulfur-carrier protein] => Thiocarboxy-[sulfur-carrier protein]. [Enzyme]-S-sulfanylcysteine + Adenylyl-[sulfur-carrier protein] + Reduced acceptor <=> AMP + Thiocarboxy-[sulfur-carrier protein] + [Enzyme]-cysteine + Acceptor (R07461, EC 2.8.1.4). Catalysed by tRNA uracil 4-sulfurtransferase: thiI (OG979_04520).
3) New starting compound: Glycine => Iminoglycine. Glycine + Oxygen <=> Iminoglycine + Hydrogen peroxide (R07463, EC 1.4.3.19). Catalysed by glycine oxidase: thiO (OG979_04450).
4) 1-Deoxy-D-xylulose 5-phosphate + Iminoglycine + Thiocarboxy-[sulfur-carrier protein] => 2-[(2R,5Z)-2-Carboxy-4-methylthiazol-5(2H)-ylidene]ethyl phosphate. 1-Deoxy-D-xylulose 5-phosphate + Iminoglycine + Thiocarboxy-[sulfur-carrier protein] <=> 2-[(2R,5Z)-2-Carboxy-4-methylthiazol-5(2H)-ylidene]ethyl phosphate + Sulfur-carrier protein + 2 H2O (R10247, EC 2.8.1.10). Catalysed by thiazole synthase: OG979_04460.
5) 2-[(2R,5Z)-2-Carboxy-4-methylthiazol-5(2H)-ylidene]ethyl phosphate => 2-(2-Carboxy-4-methylthiazol-5-yl)ethyl phosphate. Reaction R09977. No gene is listed for this step.
6) New starting compound: Aminoimidazole ribotide => 4-Amino-2-methyl-5-(phosphooxymethyl)pyrimidine. Aminoimidazole ribotide + S-Adenosyl-L-methionine <=> 4-Amino-2-methyl-5-(phosphooxymethyl)pyrimidine + 5'-Deoxyadenosine + L-Methionine + Formate + CO (R03472, EC 4.1.99.17). Catalysed by phosphomethylpyrimidine synthase: thiC (OG979_39780).
7) 4-Amino-2-methyl-5-(phosphooxymethyl)pyrimidine => 4-Amino-5-hydroxymethyl-2-methylpyrimidine diphosphate. ATP + 4-Amino-2-methyl-5-(phosphooxymethyl)pyrimidine <=> ADP + 4-Amino-5-hydroxymethyl-2-methylpyrimidine diphosphate (R04509, EC 2.7.4.7). Catalysed by hydroxymethylpyrimidine/phosphomethylpyrimidine kinase: thiD (OG979_06950).
8) 4-Amino-5-hydroxymethyl-2-methylpyrimidine diphosphate + 2-(2-Carboxy-4-methylthiazol-5-yl)ethyl phosphate => Thiamin monophosphate. 4-Amino-5-hydroxymethyl-2-methylpyrimidine diphosphate + 2-(2-Carboxy-4-methylthiazol-5-yl)ethyl phosphate <=> Thiamin monophosphate + Diphosphate + CO2 (R10712, EC 2.5.1.3). Catalysed by thiamine-phosphate pyrophosphorylase: thiE (OG979_04435).
9) Thiamin monophosphate => Thiamin diphosphate. ATP + Thiamin monophosphate <=> ADP + Thiamin diphosphate (R00617, EC 2.7.4.16). Catalysed by thiamine-monophosphate kinase: OG979_06960.

Pantothenate biosynthesis, valine/L-aspartate => pantothenate (module M00119, partly present):
1) L-Valine <=> 3-Methyl-2-oxobutanoic acid. L-Valine + 2-Oxoglutarate <=> 3-Methyl-2-oxobutanoic acid + L-Glutamate (R01214, EC 2.6.1.42). Catalysed by branched-chain amino acid aminotransferase: OG979_07340, OG979_34330.
2) 3-Methyl-2-oxobutanoic acid => 2-Dehydropantoate. 5,10-Methylenetetrahydrofolate + 3-Methyl-2-oxobutanoic acid + H2O <=> Tetrahydrofolate + 2-Dehydropantoate (R01226, EC 2.1.2.11). Catalysed by 3-methyl-2-oxobutanoate hydroxymethyltransferase: panB (OG979_04995).
3) 2-Dehydropantoate => (R)-Pantoate. Reaction R02472. No gene is listed for this step.
4) New starting compound: L-Aspartate => beta-Alanine. L-Aspartate <=> beta-Alanine + CO2 (R00489, EC 4.1.1.11). Catalysed by aspartate 1-decarboxylase: OG979_21530, OG979_41205.
5) (R)-Pantoate + beta-Alanine => Pantothenate. ATP + (R)-Pantoate + beta-Alanine <=> AMP + Diphosphate + Pantothenate (R02473, EC 6.3.2.1). Catalysed by pantoate--beta-alanine ligase: panC (OG979_21525).

Molybdenum cofactor biosynthesis, GTP => molybdenum cofactor (module M00880, partly present):
1) GTP => (8S)-3',8-Cyclo-7,8-dihydroguanosine 5'-triphosphate. GTP + S-Adenosyl-L-methionine + Reduced acceptor <=> (8S)-3',8-Cyclo-7,8-dihydroguanosine 5'-triphosphate + 5'-Deoxyadenosine + L-Methionine + Acceptor (R09394, EC 4.1.99.22). Catalysed by GTP 3',8-cyclase: moaA (OG979_37490).
2) (8S)-3',8-Cyclo-7,8-dihydroguanosine 5'-triphosphate => Precursor Z. (8S)-3',8-Cyclo-7,8-dihydroguanosine 5'-triphosphate + H2O <=> Precursor Z + Diphosphate (R11372, EC 4.6.1.17). Catalysed by cyclic pyranopterin monophosphate synthase: moaC (OG979_11710).
3) Precursor Z => Molybdopterin. Precursor Z + 2 Thiocarboxy-[sulfur-carrier protein] <=> Molybdopterin + 2 Sulfur-carrier protein (R09395, EC 2.8.1.12). Catalysed by molybdopterin synthase catalytic subunit: OG979_08840.
4) Molybdopterin => Adenylated molybdopterin. Reaction R09726. No gene is listed for this step.
5) Adenylated molybdopterin => Molybdoenzyme molybdenum cofactor. Adenylated molybdopterin + Molybdate <=> Molybdoenzyme molybdenum cofactor + AMP + H2O (R09735, EC 2.10.1.1). Catalysed by molybdopterin molybdotransferase: OG979_11715.

C1-unit interconversion, prokaryotes (module M00140, partly present):
1) Tetrahydrofolate => 5,10-Methylenetetrahydrofolate. 5,10-Methylenetetrahydrofolate + Glycine + H2O <=> Tetrahydrofolate + L-Serine (R00945, EC 2.1.2.1). Catalysed by glycine hydroxymethyltransferase: OG979_25800, OG979_36960.
2) 5,10-Methylenetetrahydrofolate <=> 5,10-Methenyltetrahydrofolate. 5,10-Methylenetetrahydrofolate + NADP+ <=> 5,10-Methenyltetrahydrofolate + NADPH (R01220, EC 1.5.1.5). Catalysed by methylenetetrahydrofolate dehydrogenase (NADP+) / methenyltetrahydrofolate cyclohydrolase: OG979_23420.
3) 5,10-Methenyltetrahydrofolate <=> 10-Formyltetrahydrofolate. 5,10-Methenyltetrahydrofolate + H2O <=> 10-Formyltetrahydrofolate + H+ (R01655, EC 3.5.4.9). Catalysed by methylenetetrahydrofolate dehydrogenase (NADP+) / methenyltetrahydrofolate cyclohydrolase: OG979_23420.
4) 10-Formyltetrahydrofolate => Tetrahydrofolate. Reaction R00943. No gene is listed for this step.

Further reactions:
* Cobalt-sirohydrochlorin => Cobalt-factor III. Cobalt-sirohydrochlorin + S-Adenosyl-L-methionine <=> Cobalt-factor III + S-Adenosyl-L-homocysteine (R05808, EC 2.1.1.151). Catalysed by precorrin-2 C20-methyltransferase / precorrin-3B C17-methyltransferase: OG979_33700.
* Cobalt-precorrin 4 => Cobalt-precorrin 5A. Cobalt-precorrin 4 + S-Adenosyl-L-methionine <=> Cobalt-precorrin 5A + S-Adenosyl-L-homocysteine (R05810, EC 2.1.1.271). Catalysed by precorrin-4/cobalt-precorrin-4 C11-methyltransferase: cobM.
* Cobalt-precorrin 6 => Cobalt-dihydro-precorrin 6. Cobalt-precorrin 6 + NADH + H+ <=> Cobalt-dihydro-precorrin 6 + NAD+ (R05812, EC 1.3.1.106). Catalysed by precorrin-6A/cobalt-precorrin-6A reductase: OG979_33695.
* Cobalt-dihydro-precorrin 6 => Cobalt-precorrin 7. Cobalt-dihydro-precorrin 6 + S-Adenosyl-L-methionine <=> Cobalt-precorrin 7 + S-Adenosyl-L-homocysteine + CO2 (R07774, EC 2.1.1.196). Catalysed by precorrin-6B C5,15-methyltransferase / cobalt-precorrin-6B C5,C15-methyltransferase: cbiE.
* Cobalt-precorrin 7 => Cobalt-precorrin 8. Cobalt-precorrin 7 + S-Adenosyl-L-methionine <=> Cobalt-precorrin 8 + S-Adenosyl-L-homocysteine (R07775, EC 2.1.1.289). Catalysed by precorrin-6B C5,15-methyltransferase / cobalt-precorrin-6B C5,C15-methyltransferase: cbiE.
* Cobalt-precorrin 8 <=> Cobyrinate (R05814, EC 5.4.99.60). Catalysed by precorrin-8X/cobalt-precorrin-8 methylmutase: OG979_28045, OG979_33705.
* Cobyrinate => Cob(II)yrinate a,c diamide. Cobyrinate + 2 L-Glutamine + 2 ATP + 2 H2O <=> Cob(II)yrinate a,c diamide + 2 L-Glutamate + 2 ADP + 2 Orthophosphate (R05815, EC 6.3.5.11). Catalysed by cobyrinic acid a,c-diamide synthase: OG979_33720.
* Malonyl-[acp] methyl ester => 3-Ketoglutaryl-[acp] methyl ester. Malonyl-[acp] methyl ester + Malonyl-[acyl-carrier protein] <=> 3-Ketoglutaryl-[acp] methyl ester + CO2 + Acyl-carrier protein (R10115, EC 2.3.1.179). Catalysed by 3-oxoacyl-[acyl-carrier-protein] synthase II: OG979_29845, OG979_32105.
* 3-Ketoglutaryl-[acp] methyl ester => 3-Hydroxyglutaryl-[acp] methyl ester. 3-Ketoglutaryl-[acp] methyl ester + NADPH + H+ <=> 3-Hydroxyglutaryl-[acp] methyl ester + NADP+ (R10116, EC 1.1.1.100). Catalysed by 3-oxoacyl-[acyl-carrier protein] reductase: OG979_00555, OG979_26785, OG979_34375, fabG (OG979_37555), OG979_37590.
* Glutaryl-[acp] methyl ester => 3-Ketopimeloyl-[acp] methyl ester. Glutaryl-[acp] methyl ester + Malonyl-[acyl-carrier protein] <=> 3-Ketopimeloyl-[acp] methyl ester + CO2 + Acyl-carrier protein (R10119, EC 2.3.1.179). Catalysed by 3-oxoacyl-[acyl-carrier-protein] synthase II: OG979_29845, OG979_32105.
* 3-Ketopimeloyl-[acp] methyl ester => 3-Hydroxypimeloyl-[acp] methyl ester. 3-Ketopimeloyl-[acp] methyl ester + NADPH + H+ <=> 3-Hydroxypimeloyl-[acp] methyl ester + NADP+ (R10120, EC 1.1.1.100). Catalysed by 3-oxoacyl-[acyl-carrier protein] reductase: OG979_00555, OG979_26785, OG979_34375, fabG, OG979_37590.
* 2-Polyprenyl-6-hydroxyphenol => 2-Polyprenyl-6-methoxyphenol. 2-Polyprenyl-6-hydroxyphenol + S-Adenosyl-L-methionine <=> 2-Polyprenyl-6-methoxyphenol + S-Adenosyl-L-homocysteine (R08769, EC 2.1.1.222). Catalysed by 2-polyprenyl-6-hydroxyphenyl methylase / 3-demethylubiquinone-9 3-methyltransferase: OG979_34955.
* 2-Methoxy-6-all-trans-polyprenyl-1,4-benzoquinol => 5-Methoxy-2-methyl-3-(all-trans-polyprenyl)benzene-1,4-diol. S-Adenosyl-L-methionine + 2-Methoxy-6-all-trans-polyprenyl-1,4-benzoquinol <=> S-Adenosyl-L-homocysteine + 5-Methoxy-2-methyl-3-(all-trans-polyprenyl)benzene-1,4-diol (R09737, EC 2.1.1.201). Catalysed by demethylmenaquinone methyltransferase / 2-methoxy-6-polyprenyl-1,4-benzoquinol methylase: OG979_21880.
* 3-Demethylubiquinol => Ubiquinol. S-Adenosyl-L-methionine + 3-Demethylubiquinol <=> S-Adenosyl-L-homocysteine + Ubiquinol (R12657, EC 2.1.1.64). Catalysed by 2-polyprenyl-6-hydroxyphenyl methylase / 3-demethylubiquinone-9 3-methyltransferase: OG979_34955.
* D-Fructose 6-phosphate => D-Mannose 6-phosphate. D-Mannose 6-phosphate <=> D-Fructose 6-phosphate (R00772, EC 5.3.1.8). Catalysed by mannose-6-phosphate isomerase: manA (OG979_30605).
* D-Mannose 1-phosphate => GDP-mannose. GTP + D-Mannose 1-phosphate <=> Diphosphate + GDP-mannose (R00885, EC 2.7.7.13). Catalysed by mannose-1-phosphate guanylyltransferase: OG979_24025.
* 7,8-Dihydroneopterin => 6-(Hydroxymethyl)-7,8-dihydropterin. 7,8-Dihydroneopterin <=> Glycolaldehyde + 6-(Hydroxymethyl)-7,8-dihydropterin (R03504, EC 4.1.2.25). Catalysed by 7,8-dihydroneopterin aldolase/epimerase/oxygenase: folB (OG979_21455).
* 6-(Hydroxymethyl)-7,8-dihydropterin => Dihydropteroate. 6-(Hydroxymethyl)-7,8-dihydropterin + 4-Aminobenzoate <=> Dihydropteroate + H2O (R03066, EC 2.5.1.15). Catalysed by dihydropteroate synthase: folP (OG979_11610), folP (OG979_21445).
* 6-Hydroxymethyl-7,8-dihydropterin diphosphate => Dihydropteroate. 6-Hydroxymethyl-7,8-dihydropterin diphosphate + 4-Aminobenzoate <=> Diphosphate + Dihydropteroate (R03067, EC 2.5.1.15). Catalysed by dihydropteroate synthase: folP.
* Dihydropteroate => Dihydrofolate. ATP + Dihydropteroate + L-Glutamate <=> ADP + Orthophosphate + Dihydrofolate (R02237, EC 6.3.2.12, 6.3.2.17). Catalysed by dihydrofolate synthase / folylpolyglutamate synthase: OG979_28975, OG979_28980.
* D-Glucose 1-phosphate => UDP-glucose. UTP + D-Glucose 1-phosphate <=> Diphosphate + UDP-glucose (R00289, EC 2.7.7.9). Catalysed by UTP--glucose-1-phosphate uridylyltransferase: galU (OG979_11720).
* UDP-glucose => UDP-glucuronate. UDP-glucose + H2O + 2 NAD+ <=> UDP-glucuronate + 2 NADH + 2 H+ (R00286, EC 1.1.1.22). Catalysed by UDPglucose 6-dehydrogenase: OG979_16220, OG979_23790.
* L-Gulonate => L-Gulono-1,4-lactone. L-Gulono-1,4-lactone + H2O <=> L-Gulonate (R02933, EC 3.1.1.17). Catalysed by gluconolactonase: OG979_18840.
* 2-Oxo-3-hydroxy-4-phosphobutanoate <=> O-Phospho-4-hydroxy-L-threonine. O-Phospho-4-hydroxy-L-threonine + 2-Oxoglutarate <=> 2-Oxo-3-hydroxy-4-phosphobutanoate + L-Glutamate (R05085, EC 2.6.1.52). Catalysed by phosphoserine aminotransferase: serC (OG979_12410).
* Pyridoxine phosphate => Pyridoxal phosphate. Pyridoxine phosphate + Oxygen <=> Hydrogen peroxide + Pyridoxal phosphate (R00278, EC 1.4.3.5). Catalysed by pyridoxamine 5'-phosphate oxidase: pdxH (OG979_12390).
* (2S)-2-Phospholactate => (2S)-Lactyl-2-diphospho-5'-guanosine. (2S)-2-Phospholactate + GTP <=> (2S)-Lactyl-2-diphospho-5'-guanosine + Diphosphate (R09397, EC 2.7.7.68). Catalysed by 2-phospho-L-lactate/phosphoenolpyruvate guanylyltransferase: cofC (OG979_07080).
* (2S)-Lactyl-2-diphospho-5'-guanosine + 7,8-Didemethyl-8-hydroxy-5-deazariboflavin => Coenzyme F420-0. 7,8-Didemethyl-8-hydroxy-5-deazariboflavin + (2S)-Lactyl-2-diphospho-5'-guanosine <=> Coenzyme F420-0 + GMP (R09398, EC 2.7.8.28). Catalysed by LPPG:FO 2-phospho-L-lactate transferase: cofD (OG979_24050).
* 6-Amino-6-deoxyfutalosine => Futalosine. 6-Amino-6-deoxyfutalosine + H2O <=> Futalosine + Ammonia (R10695, EC 3.5.4.40). Catalysed by aminodeoxyfutalosine deaminase: add (OG979_40305).
* 3-Aminopropanal => beta-Alanine. 3-Aminopropanal + NAD+ + H2O <=> beta-Alanine + NADH + H+ (R00904, EC 1.2.1.3). Catalysed by aldehyde dehydrogenase (NAD+): OG979_01205, OG979_07035, OG979_12260, OG979_31955.
* 8-Amino-7-(carboxyamino)nonanoate => Dethiobiotin. 8-Amino-7-(carboxyamino)nonanoate + ATP <=> Dethiobiotin + ADP + Orthophosphate (R12934, EC 6.3.3.3). Catalysed by dethiobiotin synthetase: bioD.
* L-Glutamate => gamma-L-Glutamyl-L-cysteine. ATP + L-Glutamate + L-Cysteine <=> ADP + Orthophosphate + gamma-L-Glutamyl-L-cysteine (R00894, EC 6.3.2.2). Catalysed by glutamate---cysteine ligase: egtA (OG979_07750).
* D-Ribose 5-phosphate + D-Glyceraldehyde 3-phosphate + L-Glutamine => Pyridoxal phosphate. D-Ribose 5-phosphate + D-Glyceraldehyde 3-phosphate + L-Glutamine <=> Pyridoxal phosphate + L-Glutamate + 3 H2O + Orthophosphate (R10089, EC 4.3.3.6). Catalysed by pyridoxal 5'-phosphate synthase pdxS subunit: pdxS (OG979_41815); pyridoxal 5'-phosphate synthase pdxT subunit: pdxT (OG979_41805).
* 7,8-Dihydroneopterin 3'-triphosphate => 7,8-Dihydroneopterin. 7,8-Dihydroneopterin 3'-triphosphate + 3 H2O <=> 7,8-Dihydroneopterin + 3 Orthophosphate (R04620, EC 3.1.3.1). Catalysed by alkaline phosphatase D: OG979_31420.
* Chorismate => 4-Amino-4-deoxychorismate. Chorismate + L-Glutamine <=> 4-Amino-4-deoxychorismate + L-Glutamate (R01716, EC 2.6.1.85). Catalysed by para-aminobenzoate synthetase component II: OG979_18000; para-aminobenzoate synthetase component I: OG979_34325.
* Phylloquinone => Phylloquinol. Phylloquinone + NADH + H+ <=> Phylloquinol + NAD+ (R03816, EC 1.6.5.2). Catalysed by NAD(P)H dehydrogenase (quinone): OG979_15855, OG979_39475; NAD(P)H dehydrogenase (quinone): wrbA (OG979_20400).
* Heme => Heme O. Heme + H2O + trans,trans-Farnesyl diphosphate <=> Heme O + Diphosphate (R07411, EC 2.5.1.141). Catalysed by heme o synthase: OG979_37190.
* Heme O => Heme A. Heme O + H2O + 2 Acceptor <=> Heme A + 2 Reduced acceptor (R07412, EC 1.17.99.9). Catalysed by heme a synthase: OG979_37200.
* GTP => 7,8-Dihydroneopterin 3'-triphosphate. GTP + H2O <=> 7,8-Dihydroneopterin 3'-triphosphate + Formate (R00424, EC 3.5.4.16). Catalysed by GTP cyclohydrolase IA: folE (OG979_21440).
* 4-Methyl-5-(2-phosphooxyethyl)thiazole + 4-Amino-5-hydroxymethyl-2-methylpyrimidine diphosphate => Thiamin monophosphate. 4-Amino-5-hydroxymethyl-2-methylpyrimidine diphosphate + 4-Methyl-5-(2-phosphooxyethyl)thiazole <=> Diphosphate + Thiamin monophosphate (R03223, EC 2.5.1.3). Catalysed by thiamine-phosphate pyrophosphorylase: thiE.
* Menaquinone => Menaquinol. Menaquinone + H+ + NADH <=> Menaquinol + NAD+ (R02964, EC 1.6.5.2). Catalysed by NAD(P)H dehydrogenase (quinone): OG979_15855, OG979_39475; NAD(P)H dehydrogenase (quinone): wrbA.
* 6-Hydroxymethyl-7,8-dihydropterin diphosphate => N-[(7,8-Dihydropterin-6-yl)methyl]-4-(beta-D-ribofuranosyl)aniline 5'-phosphate. 6-Hydroxymethyl-7,8-dihydropterin diphosphate + 4-(beta-D-Ribofuranosyl)aniline 5'-phosphate <=> N-[(7,8-Dihydropterin-6-yl)methyl]-4-(beta-D-ribofuranosyl)aniline 5'-phosphate + Diphosphate (R10339, EC 2.5.1.105). Catalysed by 7,8-dihydropterin-6-yl-methyl-4-(beta-D-ribofuranosyl)aminobenzene 5'-phosphate synthase: OG979_19595.
* Tetrahydrofolate <=> THF-L-glutamate. ATP + Tetrahydrofolate + L-Glutamate <=> ADP + Orthophosphate + THF-L-glutamate (R00942, EC 6.3.2.17). Catalysed by dihydrofolate synthase / folylpolyglutamate synthase: OG979_28975, OG979_28980.
* Thiamine => 5-(2-Hydroxyethyl)-4-methylthiazole + 4-Amino-5-hydroxymethyl-2-methylpyrimidine. Thiamine + H2O <=> 4-Amino-5-hydroxymethyl-2-methylpyrimidine + 5-(2-Hydroxyethyl)-4-methylthiazole + H+ (R02133, EC 3.5.99.2). Catalysed by thiaminase (transcriptional activator TenA): OG979_17740, OG979_34455.
* 4-Amino-5-hydroxymethyl-2-methylpyrimidine => 4-Amino-2-methyl-5-(phosphooxymethyl)pyrimidine. ATP + 4-Amino-5-hydroxymethyl-2-methylpyrimidine <=> ADP + 4-Amino-2-methyl-5-(phosphooxymethyl)pyrimidine (R03471, EC 2.7.1.49). Catalysed by hydroxymethylpyrimidine/phosphomethylpyrimidine kinase: thiD.
* Enzyme N6-(dihydrolipoyl)lysine <=> Enzyme N6-(lipoyl)lysine. Enzyme N6-(dihydrolipoyl)lysine + NAD+ <=> Enzyme N6-(lipoyl)lysine + NADH + H+ (R07618, EC 1.8.1.4). Catalysed by dihydrolipoyl dehydrogenase: lpdA (OG979_04835), lpdA (OG979_26155).
* L-Methionine => S-Adenosyl-L-methionine. Orthophosphate + Diphosphate + S-Adenosyl-L-methionine <=> ATP + L-Methionine + H2O (R00177, EC 2.5.1.6). Catalysed by S-adenosylmethionine synthetase: metK (OG979_04285).
* Nicotinamide => Nicotinate. Nicotinamide + H2O <=> Nicotinate + Ammonia (R01268, EC 3.5.1.19). Catalysed by nicotinamidase/pyrazinamidase: OG979_12805, OG979_25605.
* Nicotinate => Nicotinate D-ribonucleotide. Nicotinate D-ribonucleotide + Diphosphate + ADP + Orthophosphate <=> Nicotinate + 5-Phospho-alpha-D-ribose 1-diphosphate + ATP + H2O + H+ (R01724, EC 6.3.4.21). Catalysed by nicotinate phosphoribosyltransferase: OG979_25610.
* Cob(I)alamin => Cobamide coenzyme. ATP + Cob(I)alamin <=> Triphosphate + Cobamide coenzyme (R01492, EC 2.5.1.17). Catalysed by cob(I)alamin adenosyltransferase: OG979_25320; cob(I)alamin adenosyltransferase: cobO.
* 3-(4-Hydroxyphenyl)pyruvate => Homogentisate. 3-(4-Hydroxyphenyl)pyruvate + Oxygen <=> Homogentisate + CO2 (R02521, EC 1.13.11.27). Catalysed by 4-hydroxyphenylpyruvate dioxygenase: hppD (OG979_10780).
* L-Cysteine => [Enzyme]-S-sulfanylcysteine. [Enzyme]-cysteine + L-Cysteine <=> [Enzyme]-S-sulfanylcysteine + L-Alanine (R07460, EC 2.8.1.7). Catalysed by cysteine desulfurase: OG979_04755, OG979_07465.
* Reduced FMN => Dimethylbenzimidazole. Reduced FMN + Oxygen <=> Dimethylbenzimidazole + D-Erythrose 4-phosphate + H2O (R09083, EC 1.13.11.79). Catalysed by 5,6-dimethylbenzimidazole synthase: bluB (OG979_13160).
* Octanoic acid => [Lipoyl-carrier protein E2]-N6-octanoyl-L-lysine. ATP + Octanoic acid + Lipoyl-carrier protein E2 <=> [Lipoyl-carrier protein E2]-N6-octanoyl-L-lysine + AMP + Diphosphate (R12429, EC 6.3.1.20). Catalysed by lipoate---protein ligase: OG979_29415.
* THF-polyglutamate <=> THF-polyglutamate. ATP + THF-polyglutamate(n) + L-Glutamate <=> ADP + Orthophosphate + THF-polyglutamate(n+1) (R04241, EC 6.3.2.17). Catalysed by dihydrofolate synthase / folylpolyglutamate synthase: OG979_28975, OG979_28980.

Other genes on the map:
* folK (OG979_21460): 2-amino-4-hydroxy-6-hydroxymethyldihydropteridine diphosphokinase [K00950; EC 2.7.6.3]

Modules complete in this genome:
* Adenine ribonucleotide biosynthesis, IMP => ADP,ATP (M00049)
* Pyrimidine ribonucleotide biosynthesis, UMP => UDP/UTP,CDP/CTP (M00052)
* NAD biosynthesis, aspartate => quinolinate => NAD (M00115)
* Coenzyme A biosynthesis, pantothenate => CoA (M00120)
* Biotin biosynthesis, pimeloyl-ACP/CoA => biotin (M00123)
* Lipoic acid biosynthesis, plants and bacteria, octanoyl-ACP => dihydrolipoyl-E2/H (M00881)
* NAD biosynthesis, tryptophan => quinolinate => NAD (M00912)
* Pyridoxal phosphate biosynthesis, R5P + glyceraldehyde-3P + glutamine => pyridoxal-P (M00916)
